Pathway: Metabolic pathways - Thermodesulfobacterium sp. TA1 (part 4 of 4)
KEGG pathway thet01100
Organism: Thermodesulfobacterium sp. TA1 (Prokaryotes > Bacteria > Thermodesulfobacteriota > Thermodesulfobacterium)
Projected from a reference pathway through KEGG orthologs, so not all of it need apply to this organism.

## Further reactions
- GTP <=> Guanosine 3'-diphosphate 5'-triphosphate. ATP + GTP <=> AMP + Guanosine 3'-diphosphate 5'-triphosphate (R00429, EC 2.7.6.5). Catalysed by GTP diphosphokinase / guanosine-3',5'-bis(diphosphate) 3'-diphosphatase: F1847_02790.
- Guanosine 3'-diphosphate 5'-triphosphate <=> Guanosine 3',5'-bis(diphosphate). Guanosine 3'-diphosphate 5'-triphosphate + H2O <=> Guanosine 3',5'-bis(diphosphate) + Orthophosphate (R03409, EC 3.6.1.11, 3.6.1.40). Catalysed by exopolyphosphatase / guanosine-5'-triphosphate,3'-diphosphate pyrophosphatase: F1847_00030.
- Guanosine 3',5'-bis(diphosphate) <=> GDP. Guanosine 3',5'-bis(diphosphate) + H2O <=> GDP + Diphosphate (R00336, EC 3.1.7.2). Catalysed by GTP diphosphokinase / guanosine-3',5'-bis(diphosphate) 3'-diphosphatase: F1847_02790.
- GDP <=> GTP. GTP + Pyruvate <=> GDP + Phosphoenolpyruvate (R00430, EC 2.7.1.40). Catalysed by pyruvate kinase: pyk.
- Guanine <=> GMP. GMP + Diphosphate <=> Guanine + 5-Phospho-alpha-D-ribose 1-diphosphate (R01229, EC 2.4.2.8). Catalysed by hypoxanthine phosphoribosyltransferase: hpt (F1847_05180).
- Xanthine <=> Xanthosine 5'-phosphate. Xanthosine 5'-phosphate + Diphosphate <=> Xanthine + 5-Phospho-alpha-D-ribose 1-diphosphate (R02142, EC 2.4.2.8). Catalysed by hypoxanthine phosphoribosyltransferase: hpt.
- Xanthosine 5'-phosphate <=> Xanthosine. Xanthosine 5'-phosphate + H2O <=> Xanthosine + Orthophosphate (R02719, EC 3.1.3.5). Catalysed by 5'/3'-nucleotidase: surE.
- Xanthosine <=> Xanthine. Xanthosine + Orthophosphate <=> Xanthine + alpha-D-Ribose 1-phosphate (R02297, EC 2.4.2.1). Catalysed by purine-nucleoside phosphorylase: F1847_03090; purine-nucleoside phosphorylase: F1847_05070.
- dGTP <=> dGMP. dGTP + H2O <=> dGMP + Diphosphate (R01855, EC 3.6.1.-). Catalysed by XTP/dITP diphosphohydrolase: F1847_05035.
- dGTP <=> Deoxyguanosine. dGTP + H2O <=> Deoxyguanosine + Triphosphate (R01856, EC 3.1.5.1). Catalysed by dGTPase: F1847_00300.
- Deoxyguanosine <=> dGMP. dGMP + H2O <=> Deoxyguanosine + Orthophosphate (R01968, EC 3.1.3.5). Catalysed by 5'/3'-nucleotidase: surE.
- Deoxyguanosine <=> Guanine. Deoxyguanosine + Orthophosphate <=> Guanine + 2-Deoxy-D-ribose 1-phosphate (R01969, EC 2.4.2.1). Catalysed by purine-nucleoside phosphorylase: F1847_03090; purine-nucleoside phosphorylase: F1847_05070.
- GTP <=> dGTP. GTP + Formate <=> dGTP + CO2 + H2O (R11633, EC 1.1.98.6). Catalysed by ribonucleoside-triphosphate reductase (formate): F1847_00915.
- Folinic acid <=> 5,10-Methenyltetrahydrofolate. ATP + Folinic acid + H+ <=> ADP + Orthophosphate + 5,10-Methenyltetrahydrofolate (R02301, EC 6.3.3.2). Catalysed by 5-formyltetrahydrofolate cyclo-ligase: F1847_06210.
- Tetrahydrofolate <=> 10-Formyltetrahydrofolate. L-Methionyl-tRNA + 10-Formyltetrahydrofolate <=> Tetrahydrofolate + N-Formylmethionyl-tRNA (R03940, EC 2.1.2.9). Catalysed by methionyl-tRNA formyltransferase: F1847_03910.
- Tetrahydrofolate <=> 5,10-Methenyltetrahydrofolate. 5'-Phosphoribosylglycinamide + 5,10-Methenyltetrahydrofolate + H2O <=> 5'-Phosphoribosyl-N-formylglycinamide + Tetrahydrofolate (R04326, EC 2.1.2.2). Catalysed by phosphoribosylglycinamide formyltransferase 1: F1847_00305.
- Hydrogen sulfide <=> Thiosulfate. Thiosulfate + Menaquinol <=> Sulfite + Hydrogen sulfide + Menaquinone (R10149, EC 1.8.5.5). Catalysed by thiosulfate reductase / polysulfide reductase chain A: F1847_03060, F1847_07855.
- Adenylyl sulfate <=> P1,P4-Bis(5'-adenosyl)tetraphosphate. Adenylyl sulfate + ATP <=> Sulfate + P1,P4-Bis(5'-adenosyl)tetraphosphate (R01618, EC 2.7.7.53). Catalysed by ATP adenylyltransferase: F1847_02870.
- Adenosine <=> Adenine. Adenosine + Orthophosphate <=> Adenine + alpha-D-Ribose 1-phosphate (R01561, EC 2.4.2.1). Catalysed by purine-nucleoside phosphorylase: F1847_03090; purine-nucleoside phosphorylase: F1847_05070; purine-nucleoside/S-methyl-5'-thioadenosine phosphorylase / adenosine deaminase: pgeF.
- P1,P4-Bis(5'-adenosyl)tetraphosphate <=> ADP. ADP + ATP <=> Orthophosphate + P1,P4-Bis(5'-adenosyl)tetraphosphate (R00126, EC 2.7.7.53). Catalysed by ATP adenylyltransferase: F1847_02870.
- ATP <=> AMP. ATP + H2O <=> AMP + Diphosphate (R00087, EC 3.6.1.9). Catalysed by nucleoside triphosphate diphosphatase: mazG.
- dATP <=> dADP. dATP + Pyruvate <=> dADP + Phosphoenolpyruvate (R01138, EC 2.7.1.40). Catalysed by pyruvate kinase: pyk.
- dADP <=> dAMP. ATP + dAMP <=> ADP + dADP (R01547, EC 2.7.4.3). Catalysed by adenylate kinase: F1847_01525.
- dAMP <=> Deoxyadenosine. dAMP + H2O <=> Deoxyadenosine + Orthophosphate (R02088, EC 3.1.3.5). Catalysed by 5'/3'-nucleotidase: surE.
- Deoxyadenosine <=> Adenine. Deoxyadenosine + Orthophosphate <=> Adenine + 2-Deoxy-D-ribose 1-phosphate (R02557, EC 2.4.2.1). Catalysed by purine-nucleoside phosphorylase: F1847_03090; purine-nucleoside phosphorylase: F1847_05070.
- ATP <=> dATP. ATP + Formate <=> dATP + CO2 + H2O (R11634, EC 1.1.98.6). Catalysed by ribonucleoside-triphosphate reductase (formate): F1847_00915.
- Sulfite <=> Hydrogen sulfide. Sulfite + 3 NADH + 3 H+ <=> Hydrogen sulfide + 3 NAD+ + 3 H2O (R10146). Catalysed by anaerobic sulfite reductase subunit C: F1847_01785.
- Cob(I)yrinate a,c diamide <=> Adenosyl cobyrinate a,c diamide. Cob(I)yrinate a,c diamide + ATP <=> Adenosyl cobyrinate a,c diamide + Triphosphate (R05220, EC 2.5.1.17). Catalysed by cob(I)alamin adenosyltransferase: F1847_08460.
- Hypoxanthine <=> Deoxyinosine. Deoxyinosine + Orthophosphate <=> Hypoxanthine + 2-Deoxy-D-ribose 1-phosphate (R02748, EC 2.4.2.1). Catalysed by purine-nucleoside phosphorylase: F1847_03090; purine-nucleoside phosphorylase: F1847_05070.
- IMP <=> Hypoxanthine. IMP + Diphosphate <=> Hypoxanthine + 5-Phospho-alpha-D-ribose 1-diphosphate (R01132, EC 2.4.2.8). Catalysed by hypoxanthine phosphoribosyltransferase: hpt.
- Dimethylallyl diphosphate <=> tRNA containing 6-isopentenyladenosine. Dimethylallyl diphosphate + tRNA adenine <=> Diphosphate + tRNA containing 6-isopentenyladenosine (R01122, EC 2.5.1.75). Catalysed by tRNA dimethylallyltransferase: miaA (F1847_01660).
- 3-Methyl-2-oxobutanoic acid <=> L-Valine. L-Valine + Pyruvate <=> 3-Methyl-2-oxobutanoic acid + L-Alanine (R01215, EC 2.6.1.66). Catalysed by alanine-synthesizing transaminase: F1847_06300.
- 2-Oxobutanoate <=> Propanoyl-CoA. 2 Oxidized ferredoxin + 2-Oxobutanoate + CoA <=> 2 Reduced ferredoxin + Propanoyl-CoA + CO2 + 2 H+ (R01199, EC 1.2.7.1). Catalysed by pyruvate ferredoxin oxidoreductase alpha subunit: porA; pyruvate ferredoxin oxidoreductase beta subunit: F1847_05450, F1847_08365; pyruvate ferredoxin oxidoreductase delta subunit: F1847_05440, F1847_08355; pyruvate ferredoxin oxidoreductase gamma subunit: F1847_05435, F1847_08350.
- D-Fructose 1-phosphate <=> Glycerone phosphate. D-Fructose 1-phosphate <=> Glycerone phosphate + D-Glyceraldehyde (R02568, EC 4.1.2.13). Catalysed by fructose 1,6-bisphosphate aldolase/phosphatase: F1847_03175; fructose-bisphosphate aldolase, class II: F1847_06015.
- beta-D-Glucose <=> beta-D-Glucose 6-phosphate. ATP + beta-D-Glucose <=> ADP + beta-D-Glucose 6-phosphate (R01600, EC 2.7.1.2). Catalysed by glucokinase: F1847_08620.
- CTP <=> CMP. CTP + H2O <=> CMP + Diphosphate (R00515, EC 3.6.1.9). Catalysed by nucleoside triphosphate diphosphatase: mazG.
- CMP <=> Cytidine. CMP + H2O <=> Cytidine + Orthophosphate (R00511, EC 3.1.3.5). Catalysed by 5'/3'-nucleotidase: surE.
- CDP <=> CMP. ATP + CMP <=> ADP + CDP (R00512, EC 2.7.4.25). Catalysed by CMP/dCMP kinase: F1847_04080.
- dUDP <=> dUMP. ATP + dUMP <=> ADP + dUDP (R02098, EC 2.7.4.9). Catalysed by dTMP kinase: tmk.
- dUMP <=> dCMP. dCMP + H2O <=> dUMP + Ammonia (R01663, EC 3.5.4.12). Catalysed by dCMP deaminase: F1847_01350.
- dUTP <=> UTP. UTP + Formate <=> dUTP + CO2 + H2O (R11635, EC 1.1.98.6). Catalysed by ribonucleoside-triphosphate reductase (formate): F1847_00915.
- CTP <=> dCTP. CTP + Formate <=> dCTP + CO2 + H2O (R11636, EC 1.1.98.6). Catalysed by ribonucleoside-triphosphate reductase (formate): F1847_00915.
- L-Serine <=> 5,10-Methylenetetrahydromethanopterin. L-Serine + 5,6,7,8-Tetrahydromethanopterin <=> 5,10-Methylenetetrahydromethanopterin + Glycine + H2O (R09099, EC 2.1.2.1). Catalysed by glycine hydroxymethyltransferase: F1847_01355.
- N-Acetyl-D-glucosamine <=> N-Acetyl-alpha-D-glucosamine 1-phosphate. N-Acetyl-D-glucosamine + ATP <=> N-Acetyl-alpha-D-glucosamine 1-phosphate + ADP (R08968, EC 2.7.1.162, 2.7.1.-). Catalysed by N-acetylmuramate 1-kinase: F1847_04725.
- Chitobiose <=> N-Acetyl-D-glucosamine. Chitobiose + H2O <=> 2 N-Acetyl-D-glucosamine (R00022, EC 3.2.1.52). Catalysed by beta-N-acetylhexosaminidase: F1847_09085.
- Protoporphyrin <=> Magnesium protoporphyrin. ATP + Protoporphyrin + Magnesium cation + H2O <=> ADP + Orthophosphate + Magnesium protoporphyrin + 2 H+ (R03877, EC 6.6.1.1). Catalysed by magnesium chelatase subunit D: F1847_03025.
- Hydroxyproline <=> L-1-Pyrroline-3-hydroxy-5-carboxylate. Hydroxyproline + NAD+ <=> L-1-Pyrroline-3-hydroxy-5-carboxylate + NADH + H+ (R03291, EC 1.5.1.2). Catalysed by pyrroline-5-carboxylate reductase: proC.
- Hydroxyproline <=> L-1-Pyrroline-3-hydroxy-5-carboxylate. Hydroxyproline + NADP+ <=> L-1-Pyrroline-3-hydroxy-5-carboxylate + NADPH + H+ (R03293, EC 1.5.1.2). Catalysed by pyrroline-5-carboxylate reductase: proC.
- alpha-D-Ribose 1-phosphate <=> D-Ribose 5-phosphate (R01057, EC 5.4.2.2). Catalysed by phosphomannomutase / phosphoglucomutase: F1847_06675.
- UMP <=> UTP. UTP + H2O <=> UMP + Diphosphate (R00662, EC 3.6.1.9). Catalysed by nucleoside triphosphate diphosphatase: mazG.
- UMP <=> Uridine. UMP + H2O <=> Uridine + Orthophosphate (R00963, EC 3.1.3.5). Catalysed by 5'/3'-nucleotidase: surE.
- UMP <=> Uracil. UMP + Diphosphate <=> Uracil + 5-Phospho-alpha-D-ribose 1-diphosphate (R00966, EC 2.4.2.9). Catalysed by pyrimidine operon attenuation protein / uracil phosphoribosyltransferase: pyrR (F1847_09165).
- Thiamin diphosphate <=> Thiamin triphosphate. Thiamin diphosphate + ADP <=> Thiamin triphosphate + AMP (R11319, EC 2.7.4.3). Catalysed by adenylate kinase: F1847_01525.
- Inositol 1-phosphate <=> myo-Inositol. Inositol 1-phosphate + H2O <=> myo-Inositol + Orthophosphate (R01185, EC 3.1.3.25). Catalysed by myo-inositol-1(or 4)-monophosphatase: F1847_01610.
- 2-Polyprenyl-6-methoxy-1,4-benzoquinone <=> 2-Polyprenyl-3-methyl-6-methoxy-1,4-benzoquinone. 2-Polyprenyl-6-methoxy-1,4-benzoquinone + S-Adenosyl-L-methionine <=> 2-Polyprenyl-3-methyl-6-methoxy-1,4-benzoquinone + S-Adenosyl-L-homocysteine (R08774). Catalysed by demethylmenaquinone methyltransferase / 2-methoxy-6-polyprenyl-1,4-benzoquinol methylase: F1847_08440.
- Links Ubiquinol and Ubiquinone. 2 Ubiquinol + Oxygen + 4 H+ <=> 2 Ubiquinone + 2 H2O + 4 H+ (R11325, EC 7.1.1.7). Catalysed by cytochrome bd ubiquinol oxidase subunit I: F1847_04775; cytochrome bd ubiquinol oxidase subunit II: cydB (F1847_04770).
- L-Aspartate 4-semialdehyde <=> L-Homocysteine. Hydrogen sulfide + L-Aspartate 4-semialdehyde + 2 Reduced ferredoxin + 2 H+ <=> L-Homocysteine + H2O + 2 Oxidized ferredoxin (R12505, EC 2.8.1.16). Catalysed by L-aspartate semialdehyde sulfurtransferase: F1847_01765; L-aspartate semialdehyde sulfurtransferase ferredoxin: F1847_05280.
- meso-2,6-Diaminoheptanedioate <=> UDP-N-acetylmuramoyl-L-alanyl-gamma-D-glutamyl-meso-2,6-diaminopimelate. ATP + UDP-N-acetylmuramoyl-L-alanyl-D-glutamate + meso-2,6-Diaminoheptanedioate <=> ADP + Orthophosphate + UDP-N-acetylmuramoyl-L-alanyl-gamma-D-glutamyl-meso-2,6-diaminopimelate (R02788, EC 6.3.2.13). Catalysed by UDP-N-acetylmuramoyl-L-alanyl-D-glutamate--2,6-diaminopimelate ligase: F1847_02460.
- UDP-N-acetylmuramoyl-L-alanyl-gamma-D-glutamyl-meso-2,6-diaminopimelate <=> UDP-N-acetylmuramoyl-L-alanyl-D-glutamyl-6-carboxy-L-lysyl-D-alanyl-D-alanine. ATP + UDP-N-acetylmuramoyl-L-alanyl-gamma-D-glutamyl-meso-2,6-diaminopimelate + D-Alanyl-D-alanine <=> ADP + Orthophosphate + UDP-N-acetylmuramoyl-L-alanyl-D-glutamyl-6-carboxy-L-lysyl-D-alanyl-D-alanine (R04617, EC 6.3.2.10). Catalysed by UDP-N-acetylmuramoyl-tripeptide--D-alanyl-D-alanine ligase: F1847_02465.
- UDP-N-acetylmuramoyl-L-alanyl-D-glutamyl-6-carboxy-L-lysyl-D-alanyl-D-alanine <=> Undecaprenyl-diphospho-N-acetylmuramoyl-L-alanyl-D-glutamyl-meso-2,6-diaminopimeloyl-D-alanyl-D-alanine. UDP-N-acetylmuramoyl-L-alanyl-D-glutamyl-6-carboxy-L-lysyl-D-alanyl-D-alanine + di-trans,poly-cis-Undecaprenyl phosphate <=> UMP + Undecaprenyl-diphospho-N-acetylmuramoyl-L-alanyl-D-glutamyl-meso-2,6-diaminopimeloyl-D-alanyl-D-alanine (R05630, EC 2.7.8.13). Catalysed by phospho-N-acetylmuramoyl-pentapeptide-transferase: F1847_02470.
- Undecaprenyl-diphospho-N-acetylmuramoyl-L-alanyl-D-glutamyl-meso-2,6-diaminopimeloyl-D-alanyl-D-alanine <=> Undecaprenyl-diphospho-N-acetylmuramoyl-(N-acetylglucosamine)-L-alanyl-D-glutamyl-meso-2,6-diaminopimeloyl-D-alanyl-D-alanine. Undecaprenyl-diphospho-N-acetylmuramoyl-L-alanyl-D-glutamyl-meso-2,6-diaminopimeloyl-D-alanyl-D-alanine + UDP-N-acetyl-alpha-D-glucosamine <=> Undecaprenyl-diphospho-N-acetylmuramoyl-(N-acetylglucosamine)-L-alanyl-D-glutamyl-meso-2,6-diaminopimeloyl-D-alanyl-D-alanine + UDP (R05032, EC 2.4.1.227). Catalysed by UDP-N-acetylglucosamine--N-acetylmuramyl-(pentapeptide) pyrophosphoryl-undecaprenol N-acetylglucosamine transferase: murG (F1847_02480).
- UDP-glucose <=> D-Glucose 1-phosphate. UDP-glucose + H2O <=> UMP + D-Glucose 1-phosphate (R00287, EC 3.6.1.9). Catalysed by nucleoside triphosphate diphosphatase: mazG.
- D-Glucose + ADP-glucose <=> alpha,alpha-Trehalose. ADP-glucose + D-Glucose <=> alpha,alpha-Trehalose + ADP (R08946, EC 2.4.1.245). Catalysed by trehalose synthase: F1847_04305.
- UDP-glucose <=> alpha,alpha'-Trehalose 6-phosphate. UDP-glucose + alpha-D-Glucose 6-phosphate <=> UDP + alpha,alpha'-Trehalose 6-phosphate (R02737, EC 2.4.1.15). Catalysed by trehalose 6-phosphate synthase/phosphatase: F1847_04295.
- alpha,alpha'-Trehalose 6-phosphate <=> alpha,alpha-Trehalose. alpha,alpha'-Trehalose 6-phosphate + H2O <=> alpha,alpha-Trehalose + Orthophosphate (R02778, EC 3.1.3.12). Catalysed by trehalose 6-phosphate synthase/phosphatase: F1847_04295.
- UDP-glucose <=> alpha,alpha-Trehalose. UDP-glucose + D-Glucose <=> alpha,alpha-Trehalose + UDP (R11306, EC 2.4.1.245). Catalysed by trehalose synthase: F1847_04305.
- Phenylacetyl-CoA <=> Phenylacetic acid. Phenylacetyl-CoA + H2O <=> Phenylacetic acid + CoA (R09840, EC 3.1.2.-). Catalysed by acyl-CoA thioesterase: F1847_08715.
- Nicotinate D-ribonucleotide <=> Deamino-NAD+. Deamino-NAD+ + H2O <=> AMP + Nicotinate D-ribonucleotide (R03004, EC 3.6.1.9). Catalysed by nucleoside triphosphate diphosphatase: mazG.
- Nicotinate D-ribonucleotide <=> Nicotinate D-ribonucleoside. Nicotinate D-ribonucleotide + H2O <=> Nicotinate D-ribonucleoside + Orthophosphate (R03346, EC 3.1.3.5). Catalysed by 5'/3'-nucleotidase: surE.
- Nicotinate D-ribonucleoside <=> Nicotinate. Nicotinate D-ribonucleoside + Orthophosphate <=> Nicotinate + alpha-D-Ribose 1-phosphate + H+ (R02295, EC 2.4.2.1). Catalysed by purine-nucleoside phosphorylase: F1847_03090; purine-nucleoside phosphorylase: F1847_05070.
- NAD+ <=> NADP+. ATP + NAD+ <=> ADP + NADP+ (R00104, EC 2.7.1.23). Catalysed by NAD+ kinase: F1847_09120.
- NAD+ <=> Nicotinamide. NAD+ + Histone N6-acetyl-L-lysine + H2O <=> Nicotinamide + Histone-L-lysine + O-Acetyl-ADP-ribose + H+ (R10633, EC 2.3.1.286). Catalysed by NAD-dependent protein deacetylase/lipoamidase: F1847_03125.
- NAD+ <=> Nicotinamide. NAD+ + Protein N6-acetyl-L-lysine + H2O <=> Nicotinamide + Protein lysine + O-Acetyl-ADP-ribose + H+ (R10634, EC 2.3.1.286). Catalysed by NAD-dependent protein deacetylase/lipoamidase: F1847_03125.
- dGDP <=> dGTP. dGTP + Pyruvate <=> dGDP + Phosphoenolpyruvate (R01858, EC 2.7.1.40). Catalysed by pyruvate kinase: pyk.
- dGDP <=> dGMP. ATP + dGMP <=> ADP + dGDP (R02090, EC 2.7.4.8). Catalysed by guanylate kinase: F1847_02205.
- dCDP <=> dCMP. ATP + dCMP <=> ADP + dCDP (R01665, EC 2.7.4.25). Catalysed by CMP/dCMP kinase: F1847_04080.
- L-Alanine <=> D-Alanine (R00401, EC 5.1.1.1). Catalysed by alanine racemase: alr (F1847_01935).
- Formate <=> CO2. Formate + NAD+ <=> H+ + CO2 + NADH (R00519, EC 1.17.1.9). Catalysed by formate dehydrogenase major subunit: fdnG (F1847_07905); formate dehydrogenase iron-sulfur subunit: F1847_07245, F1847_07865, F1847_07910; formate dehydrogenase subunit gamma: F1847_07240.
- Indole <=> L-Tryptophan. L-Serine + Indole <=> L-Tryptophan + H2O (R00674, EC 4.2.1.20). Catalysed by tryptophan synthase alpha chain: F1847_08750; tryptophan synthase beta chain: trpB.
- dTTP <=> dTMP. dTTP + H2O <=> dTMP + Diphosphate (R11323, EC 3.6.1.9). Catalysed by nucleoside triphosphate diphosphatase: mazG.
- Thymidine <=> dTMP. dTMP + H2O <=> Thymidine + Orthophosphate (R01569, EC 3.1.3.5). Catalysed by 5'/3'-nucleotidase: surE.
- Biotin <=> Biotinyl-5'-AMP. ATP + Biotin <=> Diphosphate + Biotinyl-5'-AMP (R01074, EC 6.3.4.15). Catalysed by BirA family transcriptional regulator, biotin operon repressor / biotin---[acetyl-CoA-carboxylase] ligase: F1847_04590, F1847_07660.
- Biotinyl-5'-AMP <=> Holo-[carboxylase]. Biotinyl-5'-AMP + Apo-[carboxylase] <=> AMP + Holo-[carboxylase] (R05145, EC 6.3.4.15). Catalysed by BirA family transcriptional regulator, biotin operon repressor / biotin---[acetyl-CoA-carboxylase] ligase: F1847_04590, F1847_07660.
- Starch <=> Dextrin. Starch <=> Dextrin + Maltose (R02112, EC 3.2.1.1). Catalysed by alpha-amylase: F1847_09140.
- Maltodextrin <=> Maltose. Maltodextrin + H2O <=> Maltose (R11262, EC 3.2.1.1). Catalysed by alpha-amylase: F1847_09140.
- S-Adenosyl-L-homocysteine <=> S-Inosyl-L-homocysteine. S-Adenosyl-L-homocysteine + H2O <=> S-Inosyl-L-homocysteine + Ammonia (R00193, EC 3.5.4.28). Catalysed by 5-methylthioadenosine/S-adenosylhomocysteine deaminase: F1847_05895.
- Reduced FMN <=> Prenylated FMNH2. Dimethylallyl phosphate + Reduced FMN <=> Prenylated FMNH2 + Orthophosphate (R11225, EC 2.5.1.129). Catalysed by flavin prenyltransferase: F1847_04685.
- Molybdoenzyme molybdenum cofactor <=> Guanylyl molybdenum cofactor. Molybdoenzyme molybdenum cofactor + GTP <=> Guanylyl molybdenum cofactor + Diphosphate (R11581, EC 2.7.7.77). Catalysed by molybdenum cofactor guanylyltransferase: F1847_00710.
- Propanoate <=> Propanoyl-CoA. ATP + Propanoate + CoA <=> ADP + Orthophosphate + Propanoyl-CoA (R00920, EC 6.2.1.13). Catalysed by acetate---CoA ligase (ADP-forming): F1847_08340.
- Propanoate <=> Propanoyl-CoA. ATP + Propanoate + CoA <=> AMP + Diphosphate + Propanoyl-CoA (R00925, EC 6.2.1.1). Catalysed by acetyl-CoA synthetase: acs.
- D-Tagatose 6-phosphate <=> D-Tagatose 1,6-bisphosphate. D-Tagatose 6-phosphate + ATP <=> D-Tagatose 1,6-bisphosphate + ADP (R03236, EC 2.7.1.11). Catalysed by 6-phosphofructokinase 1: F1847_03960.
- D-Tagatose 6-phosphate <=> D-Tagatose 1,6-bisphosphate. CTP + D-Tagatose 6-phosphate <=> CDP + D-Tagatose 1,6-bisphosphate (R03237, EC 2.7.1.11). Catalysed by 6-phosphofructokinase 1: F1847_03960.
- D-Tagatose 6-phosphate <=> D-Tagatose 1,6-bisphosphate. UTP + D-Tagatose 6-phosphate <=> UDP + D-Tagatose 1,6-bisphosphate (R03238, EC 2.7.1.11). Catalysed by 6-phosphofructokinase 1: F1847_03960.
- D-Tagatose 6-phosphate <=> D-Tagatose 1,6-bisphosphate. ITP + D-Tagatose 6-phosphate <=> IDP + D-Tagatose 1,6-bisphosphate (R03239, EC 2.7.1.11). Catalysed by 6-phosphofructokinase 1: F1847_03960.
- myo-Inositol 4-phosphate <=> myo-Inositol. myo-Inositol 4-phosphate + H2O <=> myo-Inositol + Orthophosphate (R01186, EC 3.1.3.25). Catalysed by myo-inositol-1(or 4)-monophosphatase: F1847_01610.
- N1-(3-Aminopropyl)agmatine <=> Spermidine. N1-(3-Aminopropyl)agmatine + H2O <=> Spermidine + Urea (R10347, EC 3.5.3.24). Catalysed by N1-aminopropylagmatine ureohydrolase: speB (F1847_03290).
- Creatinine <=> Creatine. Creatinine + H2O <=> Creatine (R01884, EC 3.5.2.10). Catalysed by creatinine amidohydrolase: F1847_02615.
- 3'-Phosphoadenylyl sulfate <=> Adenylyl sulfate. 3'-Phosphoadenylyl sulfate + H2O <=> Adenylyl sulfate + Orthophosphate (R00508, EC 3.1.3.7). Catalysed by bifunctional oligoribonuclease and PAP phosphatase NrnA: F1847_04530.
- sn-Glycerol 3-phosphate <=> Glycerone phosphate. sn-Glycerol 3-phosphate + NAD+ <=> Glycerone phosphate + NADH + H+ (R00842, EC 1.1.1.94). Catalysed by glycerol-3-phosphate dehydrogenase (NAD(P)+): F1847_03370.
- sn-Glycerol 3-phosphate <=> Glycerone phosphate. sn-Glycerol 3-phosphate + NADP+ <=> Glycerone phosphate + NADPH + H+ (R00844, EC 1.1.1.94). Catalysed by glycerol-3-phosphate dehydrogenase (NAD(P)+): F1847_03370.
- sn-Glycerol 3-phosphate <=> 1-Acyl-sn-glycerol 3-phosphate. Acyl phosphate + sn-Glycerol 3-phosphate <=> 1-Acyl-sn-glycerol 3-phosphate + Orthophosphate (R12241, EC 2.3.1.275). Catalysed by acyl phosphate:glycerol-3-phosphate acyltransferase: plsY (F1847_05850).
- CDP-diacylglycerol + Phosphatidylglycerol <=> Cardiolipin. Phosphatidylglycerol + CDP-diacylglycerol <=> Cardiolipin + CMP (R02030, EC 2.7.8.41). Catalysed by cardiolipin synthase (CMP-forming): pgsA (F1847_06005), F1847_09020.
- D-Glucose 6-phosphate <=> D-Glucose. ATP + D-Glucose <=> ADP + D-Glucose 6-phosphate (R00299, EC 2.7.1.2). Catalysed by glucokinase: F1847_08620.
- D-Glucose 6-phosphate <=> D-Fructose 6-phosphate (R00771, EC 5.3.1.9). Catalysed by glucose-6-phosphate isomerase: F1847_03810.
- D-Glucose 6-phosphate <=> 1D-myo-Inositol 3-phosphate (R07324, EC 5.5.1.4). Catalysed by myo-inositol-1-phosphate synthase: F1847_08100.
- L-Fuculose 1-phosphate <=> Glycerone phosphate. L-Fuculose 1-phosphate <=> Glycerone phosphate + (S)-Lactaldehyde (R02262, EC 4.1.2.17). Catalysed by L-fuculose-phosphate aldolase: F1847_06395.
- Nitroalkane <=> Nitrite. Ethylnitronate + Oxygen + Reduced FMN <=> Acetaldehyde + Nitrite + FMN + H2O (R00025, EC 1.13.12.16). Catalysed by nitronate monooxygenase: F1847_06660.
- Trithionate <=> HSO3-. Trithionate + HO- + NAD+ + 2 H2O <=> 3 HSO3- + NADH + H+ (R00295, EC 1.8.1.22). Catalysed by dissimilatory sulfite reductase alpha subunit: dsrA; dissimilatory sulfite reductase beta subunit: dsrB.
- L-Asparagine <=> L-Aspartate. ATP + L-Aspartate + L-Glutamine + H2O <=> AMP + Diphosphate + L-Asparagine + L-Glutamate (R00578, EC 6.3.5.4). Catalysed by asparagine synthase (glutamine-hydrolysing): asnB (F1847_04010).
- ITP <=> IMP. ITP + H2O <=> IMP + Diphosphate (R00720, EC 3.6.1.66). Catalysed by XTP/dITP diphosphohydrolase: F1847_05035; nucleoside triphosphate diphosphatase: mazG.
- ITP <=> IDP. ATP + IDP <=> ADP + ITP (R00722, EC 2.7.4.6). Catalysed by nucleoside-diphosphate kinase: F1847_04130.
- Cob(I)alamin <=> Cobamide coenzyme. ATP + Cob(I)alamin <=> Triphosphate + Cobamide coenzyme (R01492, EC 2.5.1.17). Catalysed by cob(I)alamin adenosyltransferase: F1847_08460.
- Deoxycytidine <=> dCMP. dCMP + H2O <=> Deoxycytidine + Orthophosphate (R01664, EC 3.1.3.5). Catalysed by 5'/3'-nucleotidase: surE.
- (R)-S-Lactoylglutathione <=> (R)-Lactate. (R)-S-Lactoylglutathione + H2O <=> Glutathione + (R)-Lactate (R01736, EC 3.1.2.6). Catalysed by hydroxyacylglutathione hydrolase: F1847_05210.
- Nicotinamide-beta-riboside <=> Nicotinamide. Nicotinamide-beta-riboside + Orthophosphate <=> Nicotinamide + alpha-D-Ribose 1-phosphate (R02294, EC 2.4.2.1). Catalysed by purine-nucleoside phosphorylase: F1847_03090; purine-nucleoside phosphorylase: F1847_05070.
- Nicotinamide-beta-riboside <=> Nicotinamide D-ribonucleotide. Nicotinamide D-ribonucleotide + H2O <=> Nicotinamide-beta-riboside + Orthophosphate (R02323, EC 3.1.3.5). Catalysed by 5'/3'-nucleotidase: surE.
- Nicotinamide D-ribonucleotide <=> NAD+. NAD+ + H2O <=> AMP + Nicotinamide D-ribonucleotide (R00103, EC 3.6.1.9). Catalysed by nucleoside triphosphate diphosphatase: mazG.
- Nicotinamide D-ribonucleotide <=> NAD+. ATP + Nicotinamide D-ribonucleotide <=> Diphosphate + NAD+ (R00137, EC 2.7.7.18). Catalysed by nicotinate-nucleotide adenylyltransferase: nadD.
- Deoxyuridine <=> dUMP. dUMP + H2O <=> Deoxyuridine + Orthophosphate (R02102, EC 3.1.3.5). Catalysed by 5'/3'-nucleotidase: surE.
- Deoxyuridine <=> Uracil. Deoxyuridine + Orthophosphate <=> Uracil + 2-Deoxy-D-ribose 1-phosphate (R02484, EC 2.4.2.1). Catalysed by purine-nucleoside phosphorylase: F1847_03090; purine-nucleoside phosphorylase: F1847_05070.
- beta-D-Fructose 6-phosphate <=> alpha-D-Glucose 6-phosphate. alpha-D-Glucose 6-phosphate <=> beta-D-Fructose 6-phosphate (R02740, EC 5.3.1.9). Catalysed by glucose-6-phosphate isomerase: F1847_03810.
- 3-Oxoacyl-[acyl-carrier protein] <=> (3R)-3-Hydroxyacyl-[acyl-carrier protein]. (3R)-3-Hydroxyacyl-[acyl-carrier protein] + NADP+ <=> 3-Oxoacyl-[acyl-carrier protein] + NADPH + H+ (R02767, EC 1.1.1.100). Catalysed by 3-oxoacyl-[acyl-carrier protein] reductase: fabG.
- (3R)-3-Hydroxyacyl-[acyl-carrier protein] <=> trans-2,3-Dehydroacyl-[acyl-carrier protein]. (3R)-3-Hydroxyacyl-[acyl-carrier protein] <=> trans-2,3-Dehydroacyl-[acyl-carrier protein] + H2O (R10208, EC 4.2.1.59). Catalysed by 3-hydroxyacyl-[acyl-carrier-protein] dehydratase: fabZ.
- UDP-N-acetylmuramoyl-L-alanine <=> UDP-N-acetylmuramoyl-L-alanyl-D-glutamate. ATP + UDP-N-acetylmuramoyl-L-alanine + D-Glutamate <=> ADP + Orthophosphate + UDP-N-acetylmuramoyl-L-alanyl-D-glutamate (R02783, EC 6.3.2.9). Catalysed by UDP-N-acetylmuramoylalanine--D-glutamate ligase: murD (F1847_02475).
- UDP-N-acetylmuramoyl-L-alanyl-gamma-D-glutamyl-L-lysine <=> UDPMurNAc(oyl-L-Ala-D-gamma-Glu-L-Lys-D-Ala-D-Ala). ATP + UDP-N-acetylmuramoyl-L-alanyl-gamma-D-glutamyl-L-lysine + D-Alanyl-D-alanine <=> ADP + Orthophosphate + UDPMurNAc(oyl-L-Ala-D-gamma-Glu-L-Lys-D-Ala-D-Ala) (R04573, EC 6.3.2.10). Catalysed by UDP-N-acetylmuramoyl-tripeptide--D-alanyl-D-alanine ligase: F1847_02465.
- UDPMurNAc(oyl-L-Ala-D-gamma-Glu-L-Lys-D-Ala-D-Ala) <=> MurAc(oyl-L-Ala-D-gamma-Glu-L-Lys-D-Ala-D-Ala)-diphospho-undecaprenol. UDPMurNAc(oyl-L-Ala-D-gamma-Glu-L-Lys-D-Ala-D-Ala) + di-trans,poly-cis-Undecaprenyl phosphate <=> UMP + MurAc(oyl-L-Ala-D-gamma-Glu-L-Lys-D-Ala-D-Ala)-diphospho-undecaprenol (R05629, EC 2.7.8.13). Catalysed by phospho-N-acetylmuramoyl-pentapeptide-transferase: F1847_02470.
- MurAc(oyl-L-Ala-D-gamma-Glu-L-Lys-D-Ala-D-Ala)-diphospho-undecaprenol <=> Undecaprenyl-diphospho-N-acetylmuramoyl-(N-acetylglucosamine)-L-alanyl-gamma-D-glutamyl-L-lysyl-D-alanyl-D-alanine. MurAc(oyl-L-Ala-D-gamma-Glu-L-Lys-D-Ala-D-Ala)-diphospho-undecaprenol + UDP-N-acetyl-alpha-D-glucosamine <=> Undecaprenyl-diphospho-N-acetylmuramoyl-(N-acetylglucosamine)-L-alanyl-gamma-D-glutamyl-L-lysyl-D-alanyl-D-alanine + UDP (R05662, EC 2.4.1.227). Catalysed by UDP-N-acetylglucosamine--N-acetylmuramyl-(pentapeptide) pyrophosphoryl-undecaprenol N-acetylglucosamine transferase: murG.
- XTP <=> Xanthosine 5'-phosphate. XTP + H2O <=> Xanthosine 5'-phosphate + Diphosphate (R02720, EC 3.6.1.66). Catalysed by XTP/dITP diphosphohydrolase: F1847_05035.
- Pantetheine <=> Pantetheine 4'-phosphate. ATP + Pantetheine <=> ADP + Pantetheine 4'-phosphate (R02971, EC 2.7.1.33). Catalysed by type III pantothenate kinase: F1847_04650.
- UDP-N-acetylmuramoyl-L-alanine <=> UDP-N-acetylmuramate. ATP + UDP-N-acetylmuramate + L-Alanine <=> ADP + Orthophosphate + UDP-N-acetylmuramoyl-L-alanine (R03193, EC 6.3.2.8). Catalysed by UDP-N-acetylmuramate--alanine ligase: F1847_02485.
- 2',3'-Cyclic AMP <=> 3'-AMP. 2',3'-Cyclic AMP + H2O <=> 3'-AMP (R03537, EC 3.1.4.16). Catalysed by 2',3'-cyclic-nucleotide 2'-phosphodiesterase: F1847_05910.
- 3'-AMP <=> Adenosine. 3'-AMP + H2O <=> Adenosine + Orthophosphate (R01562, EC 3.1.3.6). Catalysed by 5'/3'-nucleotidase: surE.
- 2',3'-Cyclic UMP <=> 3'-UMP. 2',3'-Cyclic UMP + H2O <=> 3'-UMP (R03538, EC 3.1.4.16). Catalysed by 2',3'-cyclic-nucleotide 2'-phosphodiesterase: F1847_05910.
- 3'-UMP <=> Uridine. 3'-UMP + H2O <=> Uridine + Orthophosphate (R01877, EC 3.1.3.6). Catalysed by 5'/3'-nucleotidase: surE.
- Carbamate <=> Carbamoyl phosphate. ATP + Carbamate <=> ADP + Carbamoyl phosphate (R01395, EC 6.3.5.5). Catalysed by carbamoyl-phosphate synthase large subunit: carB; carbamoyl-phosphate synthase small subunit: carA.
- D-Allose 6-phosphate <=> D-Allulose 6-phosphate (R09030, EC 5.3.1.6). Catalysed by ribose 5-phosphate isomerase B: rpiB.
- Hydrogen selenide <=> Selenophosphoric acid. ATP + Hydrogen selenide + H2O <=> AMP + Selenophosphoric acid + Orthophosphate (R03595, EC 2.7.9.3). Catalysed by selenide, water dikinase: selD (F1847_05595).
- Selenophosphoric acid <=> L-Selenocysteinyl-tRNA(Sec). L-Seryl-tRNA(Sec) + Selenophosphoric acid <=> L-Selenocysteinyl-tRNA(Sec) + Orthophosphate (R08219, EC 2.9.1.1). Catalysed by L-seryl-tRNA(Ser) seleniumtransferase: F1847_06295.
- Glutaminyl-tRNA <=> L-Glutamyl-tRNA(Gln). Glutaminyl-tRNA + L-Glutamate + Orthophosphate + ADP <=> L-Glutamyl-tRNA(Gln) + L-Glutamine + ATP + H2O (R03905, EC 6.3.5.7). Catalysed by aspartyl-tRNA(Asn)/glutamyl-tRNA(Gln) amidotransferase subunit A: gatA (F1847_03385); aspartyl-tRNA(Asn)/glutamyl-tRNA(Gln) amidotransferase subunit B: gatB (F1847_04280); aspartyl-tRNA(Asn)/glutamyl-tRNA(Gln) amidotransferase subunit C: gatC (F1847_03390).
- 2',3'-Cyclic CMP <=> 3'-CMP. 2',3'-Cyclic CMP + H2O <=> 3'-CMP (R03929, EC 3.1.4.16). Catalysed by 2',3'-cyclic-nucleotide 2'-phosphodiesterase: F1847_05910.
- 3'-CMP <=> Cytidine. 3'-CMP + H2O <=> Cytidine + Orthophosphate (R02370, EC 3.1.3.6). Catalysed by 5'/3'-nucleotidase: surE.
- Selenohomocysteine <=> L-Selenomethionine. Selenohomocysteine + 5-Methyltetrahydropteroyltri-L-glutamate <=> L-Selenomethionine + Tetrahydropteroyltri-L-glutamate (R09365, EC 2.1.1.14). Catalysed by 5-methyltetrahydropteroyltriglutamate--homocysteine methyltransferase: metE.
- L-Selenomethionine <=> Selenomethionyl-tRNA(Met). ATP + L-Selenomethionine + tRNA(Met) <=> AMP + Diphosphate + Selenomethionyl-tRNA(Met) (R04773, EC 6.1.1.10). Catalysed by methionyl-tRNA synthetase: metG (F1847_06455).
- 2',3'-Cyclic GMP <=> Guanosine 3'-phosphate. 2',3'-Cyclic GMP + H2O <=> Guanosine 3'-phosphate (R05135, EC 3.1.4.16). Catalysed by 2',3'-cyclic-nucleotide 2'-phosphodiesterase: F1847_05910.
- Guanosine 3'-phosphate <=> Guanosine. Guanosine 3'-phosphate + H2O <=> Guanosine + Orthophosphate (R02148, EC 3.1.3.6). Catalysed by 5'/3'-nucleotidase: surE.
- (S)-2-Aminobutanoate <=> 2-Oxobutanoate. (S)-2-Aminobutanoate + 2-Oxoglutarate <=> 2-Oxobutanoate + L-Glutamate (R10991, EC 2.6.1.42). Catalysed by branched-chain amino acid aminotransferase: F1847_05670.
- Acyl-[acyl-carrier protein] <=> Acyl phosphate. Acyl-[acyl-carrier protein] + Orthophosphate <=> Acyl phosphate + Acyl-carrier protein (R12240, EC 2.3.1.274). Catalysed by phosphate acyltransferase: plsX (F1847_02070).
- Acyl-[acyl-carrier protein] + Malonyl-[acyl-carrier protein] <=> 3-Oxoacyl-[acyl-carrier protein] + CO2 + Acyl-carrier protein (R02768, EC 2.3.1.179). Catalysed by 3-oxoacyl-[acyl-carrier-protein] synthase II: fabF.

## Other genes on the map
- F1847_01085: hypothetical protein [K00412]
- atpB (F1847_06775): F0F1 ATP synthase subunit [K02108]
- F1847_06245: hypothetical protein [K02109]
- atpE (F1847_06780): ATP synthase F0 subunit [K02110]
- F1847_06230: F0F1 ATP synthase subunit alpha [K02111; EC 7.1.2.2, 7.2.2.1]
- atpD (F1847_06220): F0F1 ATP synthase subunit beta [K02112; EC 7.1.2.2, 7.2.2.1]
- atpH (F1847_06235): ATP synthase F1 subunit delta [K02113]
- F1847_06215: F0F1 ATP synthase subunit epsilon [K02114]
- atpG (F1847_06225): ATP synthase F1 subunit gamma [K02115]
- F1847_03105: glycosyltransferase family 9 protein [K02841; EC 2.4.99.23]
- waaF (F1847_00650): lipopolysaccharide heptosyltransferase II [K02843; EC 2.4.99.24]
- mtgA (F1847_04840): monofunctional biosynthetic peptidoglycan transglycosylase [K03814; EC 2.4.99.28]
- F1847_09060: PBP1A family penicillin-binding protein [K05366; EC 2.4.99.28, 3.4.16.4]
- mrdA (F1847_06255): penicillin-binding protein 2 [K05515; EC 3.4.16.4]
- F1847_05200: D-alanyl-D-alanine carboxypeptidase [K07258; EC 3.4.16.4]
- F1847_06890: beta-lactamase family protein [K21469; EC 3.4.16.4]

## Modules complete in this genome
- Lysine biosynthesis, DAP aminotransferase pathway, aspartate => lysine (M00527)
- Valine/isoleucine biosynthesis, pyruvate => valine / 2-oxobutanoate => isoleucine (M00019)
- Shikimate pathway, phosphoenolpyruvate + erythrose-4P => chorismate (M00022)
- Tryptophan biosynthesis, chorismate => tryptophan (M00023)
- C10-C20 isoprenoid biosynthesis, bacteria (M00364)
- Ornithine biosynthesis, glutamate => ornithine (M00028)
- Adenine ribonucleotide biosynthesis, IMP => ADP,ATP (M00049)
- Guanine ribonucleotide biosynthesis, IMP => GDP,GTP (M00050)
- Pyrimidine ribonucleotide biosynthesis, UMP => UDP/UTP,CDP/CTP (M00052)
- CMP-KDO biosynthesis, ribulose-5P => CMP-KDO (M00063)
- ADP-LDmanHep biosynthesis, sedoheptulose-7P => ADP-LDmanHep (M00064)
- C1-unit interconversion, prokaryotes (M00140)
- Citrate cycle, first carbon oxidation, oxaloacetate => 2-oxoglutarate (M00010)
- Glycolysis, core module involving three-carbon compounds (M00002)
- PRPP biosynthesis, ribose-5P => PRPP (M00005)
- Glycolysis (Embden-Meyerhof pathway), glucose => pyruvate (M00001)
- NAD biosynthesis, aspartate => quinolinate => NAD (M00115)
- Pantothenate biosynthesis, valine/L-aspartate => pantothenate (M00119)
- Pentose phosphate pathway, non-oxidative phase, fructose-6P => ribose-5P (M00007)
- Proline biosynthesis, glutamate => proline (M00015)
- Coenzyme A biosynthesis, pantothenate => CoA (M00120)
- UDP-Glc biosynthesis, Glc => UDP-Glc (M00549)
- F-type ATPase, prokaryotes and chloroplasts (M00157)
- Leucine biosynthesis, 2-oxoisovalerate => 2-oxoisocaproate (M00432)
- CAM (Crassulacean acid metabolism), dark (M00168)
- Pyruvate oxidation, pyruvate => acetyl-CoA (M00307)
- Phosphatidylethanolamine (PE) biosynthesis, PA => PS => PE (M00093)
- Arginine biosynthesis, ornithine => arginine (M00844)
- Heme biosynthesis, archaea, siroheme => heme (M00847)
- dTDP-L-Rha biosynthesis, Glc-1P => dTDP-L-Rha (M00793)
- Thiamine biosynthesis, archaea, AIR (+ NAD+) => TMP/TPP (M00896)
- Menaquinone biosynthesis, futalosine pathway (M00930)
- PreQ1 biosynthesis, GTP => 7-Aminomethyl-7-deazaguanine (M00988)
- UDP-GlcA/GalA biosynthesis, UDP-Glc => UDP-GlcA => UDP-GalA (M00999)
